One subsystem of Lachnospiraceae_bacterium_JC7_SEED_model (LuisSoares/MMinte), a genome-scale metabolic model of Lachnospiraceae bacterium JC7: 11 reactions and 10 genes.
The model file names no subsystems; reactions are grouped by the subsystem or pathway that their identifiers have in BiGG, VMH, KEGG or MetaCyc, so a group may be only a fragment of its pathway.

- NADP + 5-Methyltetrahydrofolate <=> NADPH + H+ + 5-10-Methylenetetrahydrofolate in the cytosol_0. 5-methyltetrahydrofolate:NADP+ oxidoreductase (EC 1.5.1.20), encoded by RefSeq.1165092.3.ALYD01000002.CDS.104365.105228.fwd or fig|1165092.3.peg.308.
- NADP + 5-10-Methylenetetrahydrofolate <=> NADPH + 5-10-Methenyltetrahydrofolate in the cytosol_0. 5,10-methylenetetrahydrofolate:NADP+ oxidoreductase (EC 1.5.1.5), encoded by fig|1165092.3.peg.2146 and (RefSeq.1165092.3.ALYD01000027.CDS.17855.18538.fwd or fig|1165092.3.peg.2146).
- H2O + 5-10-Methenyltetrahydrofolate <=> H+ + 10-Formyltetrahydrofolate in the cytosol_0. 5,10-Methenyltetrahydrofolate 5-hydrolase(decyclizing) (EC 3.5.4.9), encoded by fig|1165092.3.peg.211 or (fig|1165092.3.peg.2146 and (RefSeq.1165092.3.ALYD01000027.CDS.17855.18538.fwd or fig|1165092.3.peg.2146)).
- ATP + Formate + Tetrahydrofolate <=> ADP + Phosphate + 10-Formyltetrahydrofolate in the cytosol_0. Formate:tetrahydrofolate ligase (ADP-forming) (EC 6.3.4.3), encoded by fig|1165092.3.peg.211.
- NH3 + 5-10-Methenyltetrahydrofolate => 2 H+ + 5-Formiminotetrahydrofolate in the cytosol_0. 5-Formiminotetrahydrofolate ammonia-lyase (cyclizing) (EC 4.3.1.4), encoded by fig|1165092.3.peg.2145.
- 2 H+ + Tetrahydrofolate + N-Formyl-GAR <=> H2O + 5-10-Methenyltetrahydrofolate + GAR in the cytosol_0. rxn03005 (EC 2.1.2.2), encoded by fig|1165092.3.peg.1153.
- H2O + 5-10-Methenyltetrahydrofolate <=> H+ + 5-Formyltetrahydrofolate in the cytosol_0. S Aminomethyldihydrolipoylprotein 6S tetrahydrofolate aminomethyltransferase ammonia forming (EC 2.1.2.10), encoded by fig|1165092.3.peg.1153.
- L-Glutamate + 5-Formyltetrahydrofolate <=> H+ + Tetrahydrofolate + N-Formyl-L-glutamate in the cytosol_0. 5-Formyltetrahydrofolate:L-glutamate N-formiminotransferase (EC 2.1.2.5), encoded by fig|1165092.3.peg.206 or RefSeq.1165092.3.ALYD01000001.CDS.235701.236678.rev.
- ATP + 5-Formyltetrahydrofolate => ADP + Phosphate + 5-10-Methenyltetrahydrofolate in the cytosol_0. 5-Formyltetrahydrofolate cyclo-ligase (ADP-forming) (EC 6.3.3.2), encoded by fig|1165092.3.peg.1422.
- NAD + 5-Methyltetrahydrofolate <=> NADH + H+ + 5-10-Methylenetetrahydrofolate in the cytosol_0. 5-methyltetrahydrofolate:NAD+ oxidoreductase (EC 1.5.1.20), encoded by RefSeq.1165092.3.ALYD01000002.CDS.104365.105228.fwd or fig|1165092.3.peg.308.
- 2 H+ + 2 NADH + Folate => Tetrahydrofolate + 2 NAD in the cytosol_0. 5,6,7,8-Tetrahydrofolate:NAD+ oxidoreductase (EC 1.5.1.3), encoded by unknown gene.

Subsystem: One carbon pool by folate